Lactobacillus reuteri strain 609l (Tjmoutinho/Lactobacillus): Exchange and demand reactions
Organism: Limosilactobacillus reuteri
97 reactions.

Boundary reactions, extracellular, both ways: Urea; H+; L-methionine R-oxide; Pb; Glycine; L-alanylglycine; ala-L-Thr-L; ala-L-glu-L; Salicin; Cd2+; GLUM; D-Fructose; H2O; L-Glutamate; Na+; Cu2+; Glycerol-3-phosphate; L-Arabinose; D-Mannitol; Cys-Gly; GLCN; NH3; L-Arginine; Ornithine; Fe2+; Maltose; Nicotinamide ribonucleotide; Glycerol; Gly-Met; Phosphate; L-Methionine; Zn2+; ala-L-asp-L; D-Glucose; Sucrose; Dulcose; Gly-Phe; D-Serine; GABA; L-Serine; Xylose; D-Methionine; N-Acetyl-D-glucosamine; Gly-Cys; Ursin; XAN; Gly-Gln; Riboflavin; Sorbitol; D-Alanine; Galactose; Mg; L-Malate; D-Mannose; L-Lysine; Gly-Tyr; fe3; Mn2+; Co2+; L-Methionine S-oxide; Cl-; 2-Oxoglutarate; Hg2+; Ala-Leu; gly-asp-L; TRHL; HYXN; gly-pro-L; Gly-Leu; BIOT; O2; gly-glu-L; Ala-Gln; Uracil; L-Glutamine; met-L-ala-L; gly-asn-L; K+; Ala-His; Thiamin; CELB; CO2; ocdca; Dephospho-CoA; Folate; Ca2+; CoA; Sulfate; Chorismate; 4-Hydroxybenzoate; Guanosine; L-Valine; Heme; L-Tryptophan; Spermidine; L-Isoleucine.

Boundary reactions, cytosol, both ways: Biomass.